One subsystem of Path2Models BMID000000141797, a genome-scale metabolic model of Streptococcus uberis (strain ATCC BAA-854 / 0140J): 3 reactions and 3 genes.
The model assigns no subsystems; reactions are grouped by the KEGG pathway of their KEGG reaction, so a group may be only a fragment of its pathway. Arrows are two-way because the pipeline did not curate directions.

reaction | equation | compartment | EC | gene rule | PMID
L-Valine:2-oxoglutarate aminotransferase | 3-methyl-2-oxobutanoate + L-glutamate ⇌ L-valine zwitterion + 2-oxoglutarate | intracellular | 2.6.1.42, 2.6.1.6 | SUB1010 or SUB1529 or MetaCyc_GJ7D_1052_MONOMER | -
L-Isoleucine:2-oxoglutarate aminotransferase | 2-oxoglutarate + L-isoleucine zwitterion ⇌ (S)-3-methyl-2-oxovalerate + L-glutamate | intracellular | 2.6.1.42, 2.6.1.67 | SUB1010 or MetaCyc_GJ7D_1052_MONOMER | -
L-Leucine:2-oxoglutarate aminotransferase | 4-methyl-2-oxopentanoate + L-glutamate ⇌ L-leucine zwitterion + 2-oxoglutarate | intracellular | 2.6.1.42, 2.6.1.6, 2.6.1.67 | SUB1010 or MetaCyc_GJ7D_1052_MONOMER | -

Subsystem: Glucosinolate biosynthesis